Organism: Saccharomyces cerevisiae
Category: Metabolite Pathway / Metabolic

Description
The biosynthesis of cardiolipin (CL) begins in the endoplasmic reticulum. Glycerone phosphate interacts with an NADPH resulting in the release of NADP and glycerol 3-phosphate. Glycerol 3-phosphate reacts with glycerol-3-phosphate O-acyltransferase resulting in the release of 1-acyl-sn-glycerol 3-phosphate (lysophosphatidic acid or LysoPA). The resulting compound reacts with an acyl-CoA via lysophosphatidate acyltransferase, resulting in the release of a phosphatidic acid (PA or 1,2-diacyl-sn-glycerol 3-phosphate). Phosphatidic acid is transported to the mitochondrial outer membrane. Once in, it gets transported into the mitochondrial inner membrane. The phosphatidic acid reacts with cytidine triphosphate through a phosphatidate cytidyltransferase resulting in the release of a CDP-diacylglycerol (CDP-DG). The resulting compound reacts with a glycerol 3-phosphate through a CDP-diacylglycerol-glycerol-3-phosphate 3-phosphatidyltransferase resulting in the release of cytidine monophosphate and phosphatidylglycerophosphate (PGP). PGP reacts with phosphatidylglycerophosphatase GEP4 resulting in the release of phosphatidylglycerol (PG). PG reacts with a CDP-DG through a cardiolipin synthase resulting in the release of CL and cytidine monophosphate. Cardiolipin remodelling begins with the removal of an acyl chain to form 1-monolysocardiolipin (1-MLCL) via the lipase Cld1p. This is followed by the enzyme Taz1p transferring an acyl chain from a phospholipid (e.g. phosphatidylcholine) to reform cardiolipin.

Proteins
Glycerol-3-phosphate O-acyltransferase 2 (GPT2, P36148); Glycerol-3-phosphate O-acyltransferase 1 (SCT1, P32784); acyl-CoA:lyso-phospholipid acyltransferase (ALE1, Q08548); Probable 1-acyl-sn-glycerol-3-phosphate acyltransferase (SLC1, P33333); Lipase 4 (TGL4, P36165); Lysophosphatidic acid:oleoyl-CoA acyltransferase 1 (LOA1, Q06508); Lipase 5 (TGL5, Q12043); CDP-diacylglycerol--glycerol-3-phosphate 3-phosphatidyltransferase (PGS1, P25578); Phosphatidate cytidylyltransferase, mitochondrial (TAM41, P53230); Phosphatidylglycerophosphatase GEP4, mitochondrial (GEP4, P38812); Protein UPS1, mitochondrial (UPS1, Q05776); Mitochondrial distribution and morphology protein 34 (MDM34, P53083); Phosphatidate cytidylyltransferase (CDS1, P38221); Mitochondrial distribution and morphology protein 35 (MDM35, O60200); Maintenance of mitochondrial morphology protein 1 (MMM1, P41800); Mitochondrial distribution and morphology protein 10 (MDM10, P18409); Mitochondrial distribution and morphology protein 12 (MDM12, Q92328); Cardiolipin synthase (CMP-forming) (CRD1, Q07560); lipase Cldp1 (CENPK1137D_3078, N1P9W4); transacylase Taz1p (CENPK1137D_1833, N1NWI7)

Metabolites
(2E)-Hexadecenoyl-CoA; 1-MLCL(0:0/14:0/14:1(9Z)/18:0); 1-palmitoylglycerol 3-phosphate; 2-MLCL(14:0/14:1(9Z)/18:0/0:0); CDP-DG(14:0/14:1(9Z)); CDP-DG(18:0/20:0); CL(14:0/14:1(9Z)/18:0/20:0); Coenzyme A; Cytidine monophosphate; Cytidine triphosphate; Glycerol 3-phosphate; Glycerone phosphate; Hydrogen Ion; NADP; NADPH; PA(14:0/14:1(9Z)); PG(16:0/16:0); PGP(16:0/16:0); Palmityl-CoA; Phosphate; Pyrophosphate; Water

Reactions
1. Hydrogen Ion + Glycerone phosphate + NADPH => NADP + Glycerol 3-phosphate
2. (2E)-Hexadecenoyl-CoA + Glycerol 3-phosphate => Coenzyme A + 1-palmitoylglycerol 3-phosphate; catalysed by Glycerol-3-phosphate O-acyltransferase (GPT2, SCT1)
3. Palmityl-CoA + 1-palmitoylglycerol 3-phosphate => Coenzyme A + PA(14:0/14:1(9Z)); catalysed by oleoyl-CoA: lysophosphatidate acyltransferase (LOA1, ALE1, TGL4, SLC1, TGL5)
4. Transport: PA(14:0/14:1(9Z)) [Mitochondrial Outer Membrane] => PA(14:0/14:1(9Z)) [Inner Membrane]; transporter: Ups1/Mdm35p heterodimer (UPS1, MDM35)
5. Transport: PA(14:0/14:1(9Z)) [Endoplasmic Reticulum] => PA(14:0/14:1(9Z)) [Mitochondrial Outer Membrane]; transporter: ERMES COMPLEX (MMM1, MDM12, MDM10, MDM34)
6. PA(14:0/14:1(9Z)) + Cytidine triphosphate + Hydrogen Ion => CDP-DG(14:0/14:1(9Z)) + Pyrophosphate; catalysed by Phosphatidate cytidylyltransferase (CDS1, TAM41); EC 2.7.7.41
7. CDP-DG(14:0/14:1(9Z)) + Glycerol 3-phosphate => Cytidine monophosphate + PGP(16:0/16:0) + Hydrogen Ion; catalysed by CDP-diacylglycerol--glycerol-3-phosphate 3-phosphatidyltransferase (PGS1); EC 2.7.8.5
8. Water + PGP(16:0/16:0) => PG(16:0/16:0) + Phosphate; catalysed by Phosphatidylglycerophosphatase GEP4, mitochondrial (GEP4); EC 3.1.3.27
9. PG(16:0/16:0) + CDP-DG(18:0/20:0) => Cytidine monophosphate + CL(14:0/14:1(9Z)/18:0/20:0) + Hydrogen Ion; catalysed by Cardiolipin synthase (CMP-forming) (CRD1); EC 2.7.8.41
10. CL(14:0/14:1(9Z)/18:0/20:0) => CL(14:0/14:1(9Z)/18:0/20:0) (the change is not specified)
11. CL(14:0/14:1(9Z)/18:0/20:0) => 1-MLCL(0:0/14:0/14:1(9Z)/18:0); catalysed by lipase Cldp1 (CENPK1137D_3078)
12. 1-MLCL(0:0/14:0/14:1(9Z)/18:0) => 2-MLCL(14:0/14:1(9Z)/18:0/0:0)
13. 2-MLCL(14:0/14:1(9Z)/18:0/0:0) => 2-MLCL(14:0/14:1(9Z)/18:0/0:0) (the change is not specified)
14. 2-MLCL(14:0/14:1(9Z)/18:0/0:0) => CL(14:0/14:1(9Z)/18:0/20:0); catalysed by transacylase Taz1p (CENPK1137D_1833)

References
PMID 8196651, PMID 7961476, PMID 15210723, PMID 7476212, PMID 8789261, PMID 9169874, PMID 11544256, PMID 8196765, PMID 24374639, PMID 7608137, PMID 1332308, PMID 8972579, PMID 8203164

Pathway: Cardiolipin Biosynthesis CL(14:0/14:1(9Z)/18:0/20:0) (SMP0007742, PW008600)